AGORA2 Klebsiella pneumoniae JH1: Squalene and cholesterol synthesis
Organism: Klebsiella pneumoniae JH1
4 reactions and 8 genes.
Reactions are grouped by the subsystem they have in other AGORA2 strains.

- (R)-5-Diphosphomevalonate + ATP -> ADP + Carbon dioxide + Isopentenyl diphosphate + hydrogenphosphate in the cytoplasm. Diphosphomevalonate Decarboxylase, Cytosol, encoded by WP_004178235.1. MetaNetX MNXR68753.
- Isopentenyl diphosphate <-> Dimethylallyl diphosphate in the cytoplasm. Isopentenyl-Diphosphate D-Isomerase (EC 5.3.3.2), encoded by JH1_RS0114490 or WP_002916298.1. Rhea 23287; KEGG R01123; MetaNetX MNXR100796.
- Farnesyl diphosphate <-> alpha-Farnesene + Diphosphate in the cytoplasm. (2E,6E)-farnesyl-diphosphate diphosphate-lyase(alpha-farnesene-forming), encoded by WP_002913342.1 or JH1_RS0109450.
- ATP + (R)-mevalonate -> (R)-5-phosphonatomevalonate(3-) + ADP + proton in the cytoplasm. Mevalonate Kinase (ATP) Cytosol, encoded by WP_002890286.1 or WP_004149504.1 or JH1_RS0101680. MetaNetX MNXR3507.